Lactobacillus diolivorans DSM 14421 (Tjmoutinho/Lactobacillus): Amino sugar and nucleotide sugar metabolism
Organism: Lentilactobacillus diolivorans DSM 14421
13 reactions and 12 genes.
The model file names no subsystems; reactions are grouped by the subsystem or pathway that their identifiers have in BiGG, VMH, KEGG or MetaCyc, so a group may be only a fragment of its pathway.

1. CDP-3,6-dideoxy-D-glucose 2-epimerase (rxn02975_c), EC 5.1.3.10
   CDPparatose <-> CDPtyvelose  (cytosol)
   Genes: 1423739_._3_._peg_._1919

2. N-Acetyl-D-glucosamine 1-phosphate 1,6-phosphomutase (rxn01505_c), EC 5.4.2.3
   N-Acetyl-D-glucosamine 6-phosphate <-> N-Acetyl-D-glucosamine1-phosphate  (cytosol)
   Genes: 1423739_._3_._peg_._1956 or 1423739_._3_._peg_._3091

3. UTP:N-acetyl-alpha-D-glucosamine-1-phosphate uridylyltransferase (rxn00293_c), EC 2.7.7.23
   UTP + N-Acetyl-D-glucosamine1-phosphate <-> PPi + UDP-N-acetylglucosamine  (cytosol)
   Genes: 1423739_._3_._peg_._2176 and 1423739_._3_._peg_._2176

4. UDP-N-acetyl-D-glucosamine 2-epimerase (rxn00292_c), EC 3.2.1.183, 5.1.3.14
   H2O + UDP-N-acetylglucosamine -> UDP + N-Acetyl-D-mannosamine  (cytosol)
   Genes: 1423739_._3_._peg_._1919

5. UDP-N-acetyl-D-glucosamine 4-epimerase (rxn00295_c), EC 5.1.3.2, 5.1.3.7
   UDP-N-acetylglucosamine <-> UDP-N-acetyl-D-galactosamine  (cytosol)
   Genes: 1423739_._3_._peg_._965

6. UDP-N-acetyl-D-glucosamine 2-epimerase (rxn00297_c), EC 5.1.3.14
   UDP-N-acetylglucosamine <-> UDP-N-acetyl-D-mannosamine  (cytosol)
   Genes: 1423739_._3_._peg_._1919

7. Phosphoenolpyruvate:UDP-N-acetyl-D-glucosamine 1-carboxyvinyl-transferase (rxn00461_c), EC 2.5.1.7
   UDP-N-acetylglucosamine + Phosphoenolpyruvate <-> Phosphate + UDP-N-acetylglucosamine enolpyruvate  (cytosol)
   Genes: 1423739_._3_._peg_._2186 or 1423739_._3_._peg_._2330

8. UDP-N-acetylmuramate:NADP+ oxidoreductase (rxn02285_c), EC 1.1.1.158, 1.3.1.98
   NADP + UDP-MurNAc <-> NADPH + H+ + UDP-N-acetylglucosamine enolpyruvate  (cytosol)
   Genes: 1423739_._3_._peg_._1046

9. N-Acetyl-D-glucosamine-6-phosphate amidohydrolase (rxn01484_c), EC 3.5.1.25
   H2O + N-Acetyl-D-glucosamine 6-phosphate <-> Acetate + D-Glucosamine phosphate  (cytosol)
   Genes: 1423739_._3_._peg_._913

10. D-Glucosamine 1-phosphate 1,6-phosphomutase (rxn01485_c), EC 5.4.2.10
   D-Glucosamine1-phosphate <-> D-Glucosamine phosphate  (cytosol)
   Genes: 1423739_._3_._peg_._1051

11. UDP-glucose 4,6-hydro-lyase (UDP-4-dehydro-6-deoxy-D-glucose-forming) (rxn00215_c), EC 4.2.1.76
   UDP-glucose <-> H2O + UDP-4-oxo-6-deoxy-D-glucose  (cytosol)
   Genes: 1423739_._3_._peg_._1677

12. Acetyl-CoA:D-glucosamine-1-phosphate N-acetyltransferase (rxn03638_c), EC 2.3.1.157
   Acetyl-CoA + D-Glucosamine1-phosphate -> CoA + H+ + N-Acetyl-D-glucosamine1-phosphate  (cytosol)
   Genes: 1423739_._3_._peg_._2176 and 1423739_._3_._peg_._2176

13. ATP:D-galacturonate 1-phosphotransferase (rxn01455_c), EC 2.7.1.44
   ATP + D-Galacturonate <-> ADP + H+ + D-Galacturonate 1-phosphate  (cytosol)
   Genes: 1423739_._3_._peg_._1171

Genes: 1423739_._3_._peg_._1919, 1423739_._3_._peg_._965, 1423739_._3_._peg_._1956, 1423739_._3_._peg_._3091, 1423739_._3_._peg_._913, 1423739_._3_._peg_._1677, 1423739_._3_._peg_._1046, 1423739_._3_._peg_._2186, 1423739_._3_._peg_._2330, 1423739_._3_._peg_._2176, 1423739_._3_._peg_._1171, 1423739_._3_._peg_._1051